Model Exported from COBRA Toolbox (duartetorreserick/Genome-scale_metabolic_reconstruction): N10-formyl-tetrahydrofolate biosynthesis
Organism: an organism or community that the file does not name
4 reactions and 13 genes.
The model file names no subsystems; reactions are grouped by the subsystem or pathway that their identifiers have in BiGG, VMH, KEGG or MetaCyc, so a group may be only a fragment of its pathway.

- a tetrahydrofolate + L-serine <-> H2O + glycine + a 5,10-methylenetetrahydrofolate in the cytosol. 5,10-Methylenetetrahydrofolate:glycine hydroxymethyltransferase (EC 2.1.2.1), encoded by G_PHVUL.003G286600 or G_PHVUL.003G051100 or G_PHVUL.009G026400 or G_PHVUL.008G184200 or G_PHVUL.001G266600 or G_PHVUL.006G216000 or G_PHVUL.006G168300 or G_PHVUL.002G313300.
- a tetrahydrofolate + NAD+ + glycine -> NADH + CO2 + ammonium + a 5,10-methylenetetrahydrofolate in the cytosol. glycine synthase (EC 1.4.1.-), encoded by G_PHVUL.003G122000 or G_PHVUL.007G233300.
- NADP+ + a 5,10-methylenetetrahydrofolate <-> NADPH + a 5,10-methenyltetrahydrofolate in the cytosol. 5,10-methylenetetrahydrofolate:NADP+ oxidoreductase (EC 1.5.1.5), encoded by G_PHVUL.010G060500 or G_PHVUL.008G068000 or G_PHVUL.001G205500.
- H2O + a 5,10-methenyltetrahydrofolate <-> H+ + an N10-formyltetrahydrofolate in the cytosol. 5,10-Methenyltetrahydrofolate 5-hydrolase(decyclizing) (EC 3.5.4.9), encoded by G_PHVUL.010G060500 or G_PHVUL.008G068000 or G_PHVUL.001G205500.